Histidine metabolism in Coprococcus eutactus ATCC 27759
Subsystem of Coprococcus eutactus ATCC 27759 (cgj-tang/MAMBO_MCMC_run), a genome-scale metabolic model of Coprococcus eutactus ATCC 27759. It holds 11 reactions and 11 genes.
The model file names no subsystems; reactions are grouped by the subsystem or pathway that their identifiers have in BiGG, VMH, KEGG or MetaCyc, so a group may be only a fragment of its pathway.

1. histidinol-phosphatase (HISTP), EC 3.1.3.15
   Water + L-Histidinol phosphate => L-Histidinol + hydrogenphosphate  (cytosol)
   Genes: 411474.6.peg.2026 [g278]

2. histidinol dehydrogenase (HISTD), EC 1.1.1.23
   Water + L-Histidinol + 2 Nicotinamide adenine dinucleotide => 3 proton + L-histidine + 2 Nicotinamide adenine dinucleotide - reduced  (cytosol)
   Genes: 411474.6.peg.1161 [g276]

3. L-histidinol:NAD+ oxidoreductase (HISTDOX)
   L-Histidinol + Nicotinamide adenine dinucleotide <=> proton + L-Histidinal + Nicotinamide adenine dinucleotide - reduced  (cytosol)
   Genes: 0000000.0.peg.1161 [g277]

4. L-histidinal:NAD+ oxidoreductase (HISTLOX)
   Water + L-Histidinal + Nicotinamide adenine dinucleotide => 2 proton + L-histidine + Nicotinamide adenine dinucleotide - reduced  (cytosol)
   Genes: 0000000.0.peg.1161 [g277]

5. phosphoribosylpyrophosphate synthetase (PRPPS), EC 2.7.6.1
   ATP + alpha-D-Ribose 5-phosphate <=> AMP + proton + 5-Phospho-alpha-D-ribose 1-diphosphate  (cytosol)
   Genes: 0000000.0.peg.1694 [g425]

6. ATP phosphoribosyltransferase (ATPPRT), EC 2.4.2.17
   ATP + 5-Phospho-alpha-D-ribose 1-diphosphate => Diphosphate + 1-(5-Phosphoribosyl)-ATP  (cytosol)
   Genes: 411474.6.peg.1162 [g103] and 411474.6.peg.1163 [g104]

7. phosphoribosyl-ATP pyrophosphatase (PRATPP), EC 3.6.1.31
   Water + 1-(5-Phosphoribosyl)-ATP => proton + Diphosphate + 1-(5-Phosphoribosyl)-AMP  (cytosol)
   Genes: 0000000.0.peg.1159 [g418]

8. phosphoribosyl-AMP cyclohydrolase (PRAMPC), EC 3.5.4.19
   Water + 1-(5-Phosphoribosyl)-AMP => 1-(5-Phosphoribosyl)-5-[(5-phosphoribosylamino)methylideneamino]imidazole-4-carboxamide  (cytosol)
   Genes: 0000000.0.peg.1159 [g418]

9. 1-(5-phosphoribosyl)-5-[(5-phosphoribosylamino)methylideneamino)imidazole-4-carboxamide isomerase (PRMICI), EC 5.3.1.16
   1-(5-Phosphoribosyl)-5-[(5-phosphoribosylamino)methylideneamino]imidazole-4-carboxamide <=> 5-[(5-phospho-1-deoxyribulos-1-ylamino)methylideneamino]-1-(5-phosphoribosyl)imidazole-4-carboxamide  (cytosol)
   Genes: 0000000.0.peg.1823 [g421]

10. Imidazole-glycerol-3-phosphate synthase (IG3PS), EC 2.4.2.-
   L-glutamine + 5-[(5-phospho-1-deoxyribulos-1-ylamino)methylideneamino]-1-(5-phosphoribosyl)imidazole-4-carboxamide => 5-Amino-1-(5-Phospho-D-ribosyl)imidazole-4-carboxamide + D-erythro-1-(Imidazol-4-yl)glycerol 3-phosphate + L-glutamate(1-) + proton  (cytosol)
   Genes: 411474.6.peg.1246 [g289] or 411474.6.peg.2436 [g263]

11. imidazoleglycerol-phosphate dehydratase (IGPDH), EC 4.2.1.19
   D-erythro-1-(Imidazol-4-yl)glycerol 3-phosphate => Water + 3-(Imidazol-4-yl)-2-oxopropyl phosphate  (cytosol)
   Genes: 411474.6.peg.1160 [g290]

Genes: 411474.6.peg.1162, 411474.6.peg.1163, 411474.6.peg.1161, 0000000.0.peg.1161, 411474.6.peg.2026, 411474.6.peg.1246, 411474.6.peg.2436, 411474.6.peg.1160, 0000000.0.peg.1159, 0000000.0.peg.1823, 0000000.0.peg.1694